Reactions with no subsystem in an organism or community that the file does not name (part 30 of 113)
Subsystem of modelKMX_galactosidase (edkerk/pcSecYeastSpecies), a genome-scale metabolic model of an organism or community that the file does not name. It holds 17129 reactions and 738 genes.

- 3 GDP-alpha-D-mannose[Golgi] + KLMA 40486 OG M1 M8 GNG G4[Golgi] -> 3 GDP[Golgi] + KLMA 40486 OG M1 M8 GNG G4 GOG G1[Golgi] in the Golgi. KLMA 40486 OG M1 M8 GNG G4 GLOG Golgi O linked manosylation I sec Kre2p ktr1p ktr3p complex, no gene assigned.
- 2 GDP-alpha-D-mannose[Golgi] + KLMA 40486 OG M1 M8 GNG G4 GOG G1[Golgi] -> 2 GDP[Golgi] + KLMA 40486 OG M1 M8 GNG G4 GOG G2[Golgi] in the Golgi. KLMA 40486 OG M1 M8 GNG G4 GLOG Golgi O linked manosylation II sec Mnn1p complex, no gene assigned.
- KLMA 40486 OG M1 M8 GNG G4 GOG G2[Golgi] -> KLMA 40486 OG M1 M8 GNG G4 GOG G2 mature[Golgi] in the Golgi. KLMA_40486_OG_M1_M8_GNG_G4_GOG_G2 Mature, no gene assigned.
- KLMA 40488 peptide -> KLMA 40488 folding in the mitochondrion. KLMA_40488 folding into m, no gene assigned.
- KLMA 40488 folding -> KLMA 40488 misfolding in the mitochondrion. KLMA_40488 Misfolding, no gene assigned.
- KLMA 40488 misfolding -> KLMA 40488 subunit in the mitochondrion. KLMA_40488 Misfolding, no gene assigned.
- KLMA_40491_OG_M1_M9_misf -> KLMA_40491_OG_M1_M9_misf_G1 in the endoplasmic reticulum. KLMA 40491 OG M1 M9 ERAD2B, no gene assigned.
- KLMA_40491_OG_M1_M9_misf_G3 -> KLMA_40491_OG_M1_M9_misf_G4 in the endoplasmic reticulum. KLMA 40491 OG M1 M9 GPImisfoldII, no gene assigned.
- KLMA_40491_OG_M1_M9_misf_G4 -> KLMA_40491_OG_M1_M9_misf_G5 in the endoplasmic reticulum. KLMA_40491_OG_M1_M9_Survaliancecplx formation of misfoled protein_Yos9p_Hrd3p_Hrd1p_Usa1p_Der1p, no gene assigned.
- KLMA 40491 misfolding -> KLMA 40491 subunit in the cytoplasm. KLMA_40491_degradation_misfolding_c, no gene assigned.
- 440 ATP + 440 H2O + KLMA 40491 subunit -> 440 H+ + 440 ADP + 440 phosphate + 19 L-glycine + 40 L-serine + 20 L-glutamate + 11 L-glutamine + 18 L-aspartate + 29 L-alanine + 16 L-asparagine + 7 L-arginine + 17 L-threonine + 2 L-tryptophan + 3 L-methionine + 32 L-leucine + 28 L-valine + 25 L-isoleucine + 25 L-lysine + 18 L-proline + 3 L-histidine + 15 L-phenylalanine + 12 L-tyrosine in the cytoplasm. r_KLMA_40491_subunit_degradation, no gene assigned.
- KLMA_40491_OG_M1_M9_misf -> KLMA_40491_OG_M1_M9_misf2 in the endoplasmic reticulum. KLMA 40491 OG M1 M9 cycle accumulation, no gene assigned.
- 2 GDP-alpha-D-mannose[Golgi] + KLMA 40491 OG M1 M8[Golgi] -> 2 GDP[Golgi] + KLMA 40491 OG M1 M8 GNG G1[Golgi] in the Golgi. KLMA 40491 OG M1 M8 GLNG Golgi N linked glycosylation I sec Och1p complex, no gene assigned.
- 2 GDP-alpha-D-mannose[Golgi] + KLMA 40491 OG M1 M8 GNG G1[Golgi] -> 2 GDP[Golgi] + KLMA 40491 OG M1 M8 GNG G2[Golgi] in the Golgi. KLMA 40491 OG M1 M8 GLNG Golgi N linked glycosylation II sec MPOLI complex, no gene assigned.
- 15.6 GDP-alpha-D-mannose[Golgi] + KLMA 40491 OG M1 M8 GNG G2[Golgi] -> 15.6 GDP[Golgi] + KLMA 40491 OG M1 M8 GNG G3[Golgi] in the Golgi. KLMA 40491 OG M1 M8 GLNG Golgi N linked glycosylation III sec MPoLII complex, no gene assigned.
- 2 GDP-alpha-D-mannose[Golgi] + KLMA 40491 OG M1 M8 GNG G3[Golgi] -> 2 GDP[Golgi] + KLMA 40491 OG M1 M8 GNG G4[Golgi] in the Golgi. KLMA 40491 OG M1 M8 GLNG Golgi N linked glycosylation II sec Mnn1p Mnn2p Mnn5p complex, no gene assigned.
- 3 GDP-alpha-D-mannose[Golgi] + KLMA 40491 OG M1 M8 GNG G4[Golgi] -> 3 GDP[Golgi] + KLMA 40491 OG M1 M8 GNG G4 GOG G1[Golgi] in the Golgi. KLMA 40491 OG M1 M8 GNG G4 GLOG Golgi O linked manosylation I sec Kre2p ktr1p ktr3p complex, no gene assigned.
- 2 GDP-alpha-D-mannose[Golgi] + KLMA 40491 OG M1 M8 GNG G4 GOG G1[Golgi] -> 2 GDP[Golgi] + KLMA 40491 OG M1 M8 GNG G4 GOG G2[Golgi] in the Golgi. KLMA 40491 OG M1 M8 GNG G4 GLOG Golgi O linked manosylation II sec Mnn1p complex, no gene assigned.
- KLMA 40491 OG M1 M8 GNG G4 GOG G2[Golgi] -> KLMA 40491 OG M1 M8 GNG G4 GOG G2 mature[Golgi] in the Golgi. KLMA_40491_OG_M1_M8_GNG_G4_GOG_G2 Mature, no gene assigned.
- PDI-ox + KLMA_40509_Kar2ATPcplx -> PDI + KLMA_40509_DSB in the endoplasmic reticulum. KLMA_40509_DSB_PDI_II_PDI1_ERV2_Ero1p_complex Formation of folding complex with Kar2ATP and disulfide bond formation, no gene assigned.
- KLMA_40509_DSB_OG_M1_M9_misf_G3 -> KLMA_40509_DSB_OG_M1_M9_misf_G4 in the endoplasmic reticulum. KLMA 40509 DSB OG M1 M9 GPImisfoldII, no gene assigned.
- KLMA_40509_DSB_OG_M1_M9_misf_G4 -> KLMA_40509_DSB_OG_M1_M9_misf_G5 in the endoplasmic reticulum. KLMA_40509_DSB_OG_M1_M9_Survaliancecplx formation of misfoled protein_Yos9p_Hrd3p_Hrd1p_Usa1p_Der1p, no gene assigned.
- KLMA 40509 misfolding -> KLMA 40509 subunit in the cytoplasm. KLMA_40509_degradation_misfolding_c, no gene assigned.
- 685 ATP + 685 H2O + KLMA 40509 subunit -> 685 H+ + 685 ADP + 685 phosphate + 36 L-glycine + 47 L-serine + 37 L-glutamate + 14 L-glutamine + 35 L-aspartate + 22 L-alanine + 27 L-asparagine + 17 L-arginine + 37 L-threonine + 3 L-cysteine + 12 L-tryptophan + 16 L-methionine + 47 L-leucine + 28 L-valine + 26 L-isoleucine + 35 L-lysine + 19 L-proline + 12 L-histidine + 23 L-phenylalanine + 35 L-tyrosine in the cytoplasm. r_KLMA_40509_subunit_degradation, no gene assigned.
- 4 GDP-alpha-D-mannose[Golgi] + KLMA 40509 DSB OG M1 M8[Golgi] -> 4 GDP[Golgi] + KLMA 40509 DSB OG M1 M8 GNG G1[Golgi] in the Golgi. KLMA 40509 DSB OG M1 M8 GLNG Golgi N linked glycosylation I sec Och1p complex, no gene assigned.
- 4 GDP-alpha-D-mannose[Golgi] + KLMA 40509 DSB OG M1 M8 GNG G1[Golgi] -> 4 GDP[Golgi] + KLMA 40509 DSB OG M1 M8 GNG G2[Golgi] in the Golgi. KLMA 40509 DSB OG M1 M8 GLNG Golgi N linked glycosylation II sec MPOLI complex, no gene assigned.
- 31.2 GDP-alpha-D-mannose[Golgi] + KLMA 40509 DSB OG M1 M8 GNG G2[Golgi] -> 31.2 GDP[Golgi] + KLMA 40509 DSB OG M1 M8 GNG G3[Golgi] in the Golgi. KLMA 40509 DSB OG M1 M8 GLNG Golgi N linked glycosylation III sec MPoLII complex, no gene assigned.
- 4 GDP-alpha-D-mannose[Golgi] + KLMA 40509 DSB OG M1 M8 GNG G3[Golgi] -> 4 GDP[Golgi] + KLMA 40509 DSB OG M1 M8 GNG G4[Golgi] in the Golgi. KLMA 40509 DSB OG M1 M8 GLNG Golgi N linked glycosylation II sec Mnn1p Mnn2p Mnn5p complex, no gene assigned.
- 3 GDP-alpha-D-mannose[Golgi] + KLMA 40509 DSB OG M1 M8 GNG G4[Golgi] -> 3 GDP[Golgi] + KLMA 40509 DSB OG M1 M8 GNG G4 GOG G1[Golgi] in the Golgi. KLMA 40509 DSB OG M1 M8 GNG G4 GLOG Golgi O linked manosylation I sec Kre2p ktr1p ktr3p complex, no gene assigned.
- 2 GDP-alpha-D-mannose[Golgi] + KLMA 40509 DSB OG M1 M8 GNG G4 GOG G1[Golgi] -> 2 GDP[Golgi] + KLMA 40509 DSB OG M1 M8 GNG G4 GOG G2[Golgi] in the Golgi. KLMA 40509 DSB OG M1 M8 GNG G4 GLOG Golgi O linked manosylation II sec Mnn1p complex, no gene assigned.
- KLMA 40509 DSB OG M1 M8 GNG G4 GOG G2[Golgi] -> KLMA 40509 DSB OG M1 M8 GNG G4 GOG G2 mature[Golgi] in the Golgi. KLMA_40509_DSB_OG_M1_M8_GNG_G4_GOG_G2 Mature, no gene assigned.
- KLMA_40509_mature -> KLMA_40509_folding in the endoplasmic reticulum. KLMA_40509_DSB_OG_M1_M8_GNG_G4_GOG_G2_mature_GLER3_final demand, no gene assigned.
- KLMA_40511_OG_M1_misf -> KLMA_40511_OG_M1_misf_G1 in the endoplasmic reticulum. KLMA 40511 OG M1 ERAD2B, no gene assigned.
- KLMA_40511_OG_M1_misf_G1 -> KLMA_40511_OG_M1_misf_G2 in the endoplasmic reticulum. KLMA_40511_OG_M1_ER no real function3, no gene assigned.
- KLMA_40511_OG_M1_misf_G2 -> KLMA_40511_OG_M1_misf_G3 in the endoplasmic reticulum. KLMA_40511_OG_M1_ER no real function4, no gene assigned.
- KLMA_40511_OG_M1_misf_G3 -> KLMA_40511_OG_M1_misf_G4 in the endoplasmic reticulum. KLMA 40511 OG M1 GPImisfoldII, no gene assigned.
- KLMA_40511_OG_M1_misf_G4 -> KLMA_40511_OG_M1_misf_G5 in the endoplasmic reticulum. KLMA_40511_OG_M1_Survaliancecplx formation of misfoled protein_Yos9p_Hrd3p_Hrd1p_Usa1p_Der1p, no gene assigned.
- KLMA 40511 misfolding -> KLMA 40511 subunit in the cytoplasm. KLMA_40511_degradation_misfolding_c, no gene assigned.
- 48 ATP + 48 H2O + KLMA 40511 subunit -> 48 H+ + 48 ADP + 48 phosphate + L-glycine + 3 L-serine + 3 L-glutamate + 2 L-aspartate + 5 L-alanine + 3 L-asparagine + 3 L-arginine + 2 L-methionine + 3 L-leucine + L-valine + 3 L-isoleucine + 3 L-lysine + 3 L-proline + 2 L-phenylalanine + L-tyrosine in the cytoplasm. r_KLMA_40511_subunit_degradation, no gene assigned.
- KLMA_40511_OG_M1_misf -> KLMA_40511_OG_M1_misf2 in the endoplasmic reticulum. KLMA 40511 OG M1 cycle accumulation, no gene assigned.
- 3 GDP-alpha-D-mannose[Golgi] + KLMA 40511 OG M1[Golgi] -> 3 GDP[Golgi] + KLMA 40511 OG M1 GOG G1[Golgi] in the Golgi. KLMA 40511 OG M1 GLOG Golgi O linked manosylation I sec Kre2p ktr1p ktr3p complex, no gene assigned.
- 2 GDP-alpha-D-mannose[Golgi] + KLMA 40511 OG M1 GOG G1[Golgi] -> 2 GDP[Golgi] + KLMA 40511 OG M1 GOG G2[Golgi] in the Golgi. KLMA 40511 OG M1 GLOG Golgi O linked manosylation II sec Mnn1p complex, no gene assigned.
- KLMA 40511 OG M1 GOG G2[Golgi] -> KLMA 40511 OG M1 GOG G2 mature[Golgi] in the Golgi. KLMA_40511_OG_M1_GOG_G2 Mature, no gene assigned.
- KLMA_40528_OG_M1_M9_misf -> KLMA_40528_OG_M1_M9_misf_G1 in the endoplasmic reticulum. KLMA 40528 OG M1 M9 ERAD2B, no gene assigned.
- KLMA_40528_OG_M1_M9_misf_G3 -> KLMA_40528_OG_M1_M9_misf_G4 in the endoplasmic reticulum. KLMA 40528 OG M1 M9 GPImisfoldII, no gene assigned.
- KLMA_40528_OG_M1_M9_misf_G4 -> KLMA_40528_OG_M1_M9_misf_G5 in the endoplasmic reticulum. KLMA_40528_OG_M1_M9_Survaliancecplx formation of misfoled protein_Yos9p_Hrd3p_Hrd1p_Usa1p_Der1p, no gene assigned.
- KLMA 40528 misfolding -> KLMA 40528 subunit in the cytoplasm. KLMA_40528_degradation_misfolding_c, no gene assigned.
- 635 ATP + 635 H2O + KLMA 40528 subunit -> 635 H+ + 635 ADP + 635 phosphate + 27 L-glycine + 34 L-serine + 31 L-glutamate + 12 L-glutamine + 30 L-aspartate + 29 L-alanine + 22 L-asparagine + 18 L-arginine + 27 L-threonine + 16 L-cysteine + 3 L-tryptophan + 16 L-methionine + 42 L-leucine + 37 L-valine + 28 L-isoleucine + 30 L-lysine + 21 L-proline + 18 L-histidine + 29 L-phenylalanine + 20 L-tyrosine in the cytoplasm. r_KLMA_40528_subunit_degradation, no gene assigned.
- KLMA_40528_OG_M1_M9_misf -> KLMA_40528_OG_M1_M9_misf2 in the endoplasmic reticulum. KLMA 40528 OG M1 M9 cycle accumulation, no gene assigned.
- GDP-alpha-D-mannose[Golgi] + KLMA 40528 OG M1 M8[Golgi] -> GDP[Golgi] + KLMA 40528 OG M1 M8 GNG G1[Golgi] in the Golgi. KLMA 40528 OG M1 M8 GLNG Golgi N linked glycosylation I sec Och1p complex, no gene assigned.
- GDP-alpha-D-mannose[Golgi] + KLMA 40528 OG M1 M8 GNG G1[Golgi] -> GDP[Golgi] + KLMA 40528 OG M1 M8 GNG G2[Golgi] in the Golgi. KLMA 40528 OG M1 M8 GLNG Golgi N linked glycosylation II sec MPOLI complex, no gene assigned.
- 7.8 GDP-alpha-D-mannose[Golgi] + KLMA 40528 OG M1 M8 GNG G2[Golgi] -> 7.8 GDP[Golgi] + KLMA 40528 OG M1 M8 GNG G3[Golgi] in the Golgi. KLMA 40528 OG M1 M8 GLNG Golgi N linked glycosylation III sec MPoLII complex, no gene assigned.
- GDP-alpha-D-mannose[Golgi] + KLMA 40528 OG M1 M8 GNG G3[Golgi] -> GDP[Golgi] + KLMA 40528 OG M1 M8 GNG G4[Golgi] in the Golgi. KLMA 40528 OG M1 M8 GLNG Golgi N linked glycosylation II sec Mnn1p Mnn2p Mnn5p complex, no gene assigned.
- 3 GDP-alpha-D-mannose[Golgi] + KLMA 40528 OG M1 M8 GNG G4[Golgi] -> 3 GDP[Golgi] + KLMA 40528 OG M1 M8 GNG G4 GOG G1[Golgi] in the Golgi. KLMA 40528 OG M1 M8 GNG G4 GLOG Golgi O linked manosylation I sec Kre2p ktr1p ktr3p complex, no gene assigned.
- 2 GDP-alpha-D-mannose[Golgi] + KLMA 40528 OG M1 M8 GNG G4 GOG G1[Golgi] -> 2 GDP[Golgi] + KLMA 40528 OG M1 M8 GNG G4 GOG G2[Golgi] in the Golgi. KLMA 40528 OG M1 M8 GNG G4 GLOG Golgi O linked manosylation II sec Mnn1p complex, no gene assigned.
- KLMA 40528 OG M1 M8 GNG G4 GOG G2[Golgi] -> KLMA 40528 OG M1 M8 GNG G4 GOG G2 mature[Golgi] in the Golgi. KLMA_40528_OG_M1_M8_GNG_G4_GOG_G2 Mature, no gene assigned.
- KLMA_40537_misf -> KLMA_40537_misf_G1 in the endoplasmic reticulum. KLMA_40537_ERAD2B, no gene assigned.
- KLMA_40537_misf_G1 -> KLMA_40537_misf_G2 in the endoplasmic reticulum. KLMA_40537_ER no real function3, no gene assigned.
- KLMA_40537_misf_G2 -> KLMA_40537_misf_G3 in the endoplasmic reticulum. KLMA_40537_ER no real function4, no gene assigned.
- KLMA_40537_misf_G3 -> KLMA_40537_misf_G4 in the endoplasmic reticulum. KLMA 40537 GPImisfoldII, no gene assigned.
- KLMA_40537_misf_G4 -> KLMA_40537_misf_G5 in the endoplasmic reticulum. KLMA_40537_Survaliancecplx formation of misfoled protein_Yos9p_Hrd3p_Hrd1p_Usa1p_Der1p, no gene assigned.
- KLMA 40537 misf G6 -> KLMA 40537 misfolding in the cytoplasm. KLMA 40537 ERAD sec Dsk2p Rad23p Uba1p complex, no gene assigned.
- KLMA 40537 misfolding -> KLMA 40537 subunit in the cytoplasm. KLMA_40537_degradation_misfolding_c, no gene assigned.
- 418 ATP + 418 H2O + KLMA 40537 subunit -> 418 H+ + 418 ADP + 418 phosphate + 14 L-glycine + 21 L-serine + 17 L-glutamate + 8 L-glutamine + 21 L-aspartate + 12 L-alanine + 16 L-asparagine + 13 L-arginine + 14 L-threonine + 3 L-cysteine + 7 L-tryptophan + 10 L-methionine + 40 L-leucine + 26 L-valine + 27 L-isoleucine + 26 L-lysine + 13 L-proline + 6 L-histidine + 13 L-phenylalanine + 16 L-tyrosine in the cytoplasm. r_KLMA_40537_subunit_degradation, no gene assigned.
- KLMA_40537_misf -> KLMA_40537_misf2 in the endoplasmic reticulum. KLMA_40537_cycle_accumulation, no gene assigned.
- KLMA_40537[Golgi] -> KLMA 40537 mature[Golgi] in the Golgi. KLMA_40537 Mature, no gene assigned.
- KLMA_40537_mature -> KLMA_40537_folding in the endoplasmic reticulum. KLMA_40537_mature_GLER3_final demand, no gene assigned.
- KLMA_40539_GPI_G6_M9_misf -> KLMA_40539_GPI_G6_M9_misf_G1 in the endoplasmic reticulum. KLMA 40539 GPI G6 M9 ERAD2B, no gene assigned.
- KLMA_40539_GPI_G6_M9_misf_G4 -> KLMA_40539_GPI_G6_M9_misf_G5 in the endoplasmic reticulum. KLMA 40539 GPI G6 M9 sec Cue1p Ubc6p Ubc7p Hrd1p Hrd3p Der1p complex, no gene assigned.
- KLMA_40539_GPI_G6_M9_misf_G4 -> KLMA_40539_GPI_G6_M9_misf_G5 in the endoplasmic reticulum. KLMA 40539 GPI G6 M9 ERADM2 sec Cue1p Ubc6p Ubc7p Doa10p complex, no gene assigned.
- KLMA 40539 misfolding -> KLMA 40539 subunit in the cytoplasm. KLMA_40539_degradation_misfolding_c, no gene assigned.
- 661 ATP + 661 H2O + KLMA 40539 subunit -> 661 H+ + 661 ADP + 661 phosphate + 24 L-glycine + 37 L-serine + 28 L-glutamate + 13 L-glutamine + 28 L-aspartate + 28 L-alanine + 22 L-asparagine + 18 L-arginine + 33 L-threonine + 10 L-cysteine + 5 L-tryptophan + 11 L-methionine + 53 L-leucine + 33 L-valine + 36 L-isoleucine + 37 L-lysine + 23 L-proline + 10 L-histidine + 34 L-phenylalanine + 27 L-tyrosine in the cytoplasm. r_KLMA_40539_subunit_degradation, no gene assigned.
- KLMA_40539_GPI_G6_M9_misf -> KLMA_40539_GPI_G6_M9_misf2 in the endoplasmic reticulum. KLMA 40539 GPI G6 M9 cycle accumulation, no gene assigned.
- 2 GDP-alpha-D-mannose[Golgi] + KLMA 40539 GPI G6 M8[Golgi] -> 2 GDP[Golgi] + KLMA 40539 GPI G6 M8 GNG G1[Golgi] in the Golgi. KLMA 40539 GPI G6 M8 GLNG Golgi N linked glycosylation I sec Och1p complex, no gene assigned.
- 2 GDP-alpha-D-mannose[Golgi] + KLMA 40539 GPI G6 M8 GNG G1[Golgi] -> 2 GDP[Golgi] + KLMA 40539 GPI G6 M8 GNG G2[Golgi] in the Golgi. KLMA 40539 GPI G6 M8 GLNG Golgi N linked glycosylation II sec MPOLI complex, no gene assigned.
- 15.6 GDP-alpha-D-mannose[Golgi] + KLMA 40539 GPI G6 M8 GNG G2[Golgi] -> 15.6 GDP[Golgi] + KLMA 40539 GPI G6 M8 GNG G3[Golgi] in the Golgi. KLMA 40539 GPI G6 M8 GLNG Golgi N linked glycosylation III sec MPoLII complex, no gene assigned.
- 2 GDP-alpha-D-mannose[Golgi] + KLMA 40539 GPI G6 M8 GNG G3[Golgi] -> 2 GDP[Golgi] + KLMA 40539 GPI G6 M8 GNG G4[Golgi] in the Golgi. KLMA 40539 GPI G6 M8 GLNG Golgi N linked glycosylation II sec Mnn1p Mnn2p Mnn5p complex, no gene assigned.
- KLMA 40539 GPI G6 M8 GNG G4[Golgi] -> KLMA 40539 GPI G6 M8 GNG G4 mature[Golgi] in the Golgi. KLMA_40539_GPI_G6_M8_GNG_G4 Mature, no gene assigned.
- KLMA_40569_M9_misf -> KLMA_40569_M9_misf_G1 in the endoplasmic reticulum. KLMA 40569 M9 ERAD2B, no gene assigned.
- KLMA_40569_M9_misf_G3 -> KLMA_40569_M9_misf_G4 in the endoplasmic reticulum. KLMA 40569 M9 GPImisfoldII, no gene assigned.
- KLMA_40569_M9_misf_G4 -> KLMA_40569_M9_misf_G5 in the endoplasmic reticulum. KLMA_40569_M9_Survaliancecplx formation of misfoled protein_Yos9p_Hrd3p_Hrd1p_Usa1p_Der1p, no gene assigned.
- KLMA 40569 misfolding -> KLMA 40569 subunit in the cytoplasm. KLMA_40569_degradation_misfolding_c, no gene assigned.
- 764 ATP + 764 H2O + KLMA 40569 subunit -> 764 H+ + 764 ADP + 764 phosphate + 23 L-glycine + 56 L-serine + 23 L-glutamate + 20 L-glutamine + 32 L-aspartate + 25 L-alanine + 27 L-asparagine + 18 L-arginine + 38 L-threonine + 10 L-cysteine + 6 L-tryptophan + 8 L-methionine + 75 L-leucine + 34 L-valine + 44 L-isoleucine + 41 L-lysine + 25 L-proline + 14 L-histidine + 37 L-phenylalanine + 33 L-tyrosine in the cytoplasm. r_KLMA_40569_subunit_degradation, no gene assigned.
- KLMA_40569_M9_misf -> KLMA_40569_M9_misf2 in the endoplasmic reticulum. KLMA 40569 M9 cycle accumulation, no gene assigned.
- 3 GDP-alpha-D-mannose[Golgi] + KLMA 40569 M8[Golgi] -> 3 GDP[Golgi] + KLMA 40569 M8 GNG G1[Golgi] in the Golgi. KLMA 40569 M8 GLNG Golgi N linked glycosylation I sec Och1p complex, no gene assigned.
- 3 GDP-alpha-D-mannose[Golgi] + KLMA 40569 M8 GNG G1[Golgi] -> 3 GDP[Golgi] + KLMA 40569 M8 GNG G2[Golgi] in the Golgi. KLMA 40569 M8 GLNG Golgi N linked glycosylation II sec MPOLI complex, no gene assigned.
- 23.4 GDP-alpha-D-mannose[Golgi] + KLMA 40569 M8 GNG G2[Golgi] -> 23.4 GDP[Golgi] + KLMA 40569 M8 GNG G3[Golgi] in the Golgi. KLMA 40569 M8 GLNG Golgi N linked glycosylation III sec MPoLII complex, no gene assigned.
- 3 GDP-alpha-D-mannose[Golgi] + KLMA 40569 M8 GNG G3[Golgi] -> 3 GDP[Golgi] + KLMA 40569 M8 GNG G4[Golgi] in the Golgi. KLMA 40569 M8 GLNG Golgi N linked glycosylation II sec Mnn1p Mnn2p Mnn5p complex, no gene assigned.
- KLMA 40569 M8 GNG G4[Golgi] -> KLMA 40569 M8 GNG G4 mature[Golgi] in the Golgi. KLMA_40569_M8_GNG_G4 Mature, no gene assigned.
- KLMA_40573_misf -> KLMA_40573_misf_G1 in the endoplasmic reticulum. KLMA_40573_ERAD2B, no gene assigned.
- KLMA_40573_misf_G1 -> KLMA_40573_misf_G2 in the endoplasmic reticulum. KLMA_40573_ER no real function3, no gene assigned.
- KLMA_40573_misf_G2 -> KLMA_40573_misf_G3 in the endoplasmic reticulum. KLMA_40573_ER no real function4, no gene assigned.
- KLMA_40573_misf_G3 -> KLMA_40573_misf_G4 in the endoplasmic reticulum. KLMA 40573 GPImisfoldII, no gene assigned.
- KLMA_40573_misf_G4 -> KLMA_40573_misf_G5 in the endoplasmic reticulum. KLMA 40573 sec Cue1p Ubc6p Ubc7p Hrd1p Hrd3p Der1p complex, no gene assigned.
- KLMA_40573_misf_G4 -> KLMA_40573_misf_G5 in the endoplasmic reticulum. KLMA_40573_ERADM2_sec_Cue1p_Ubc6p_Ubc7p_Doa10p_complex, no gene assigned.
- KLMA 40573 misf G6 -> KLMA 40573 misfolding in the cytoplasm. KLMA 40573 ERAD sec Dsk2p Rad23p Uba1p complex, no gene assigned.
- KLMA 40573 misfolding -> KLMA 40573 subunit in the cytoplasm. KLMA_40573_degradation_misfolding_c, no gene assigned.
- 1102 ATP + 1102 H2O + KLMA 40573 subunit -> 1102 H+ + 1102 ADP + 1102 phosphate + 40 L-glycine + 71 L-serine + 59 L-glutamate + 47 L-glutamine + 39 L-aspartate + 44 L-alanine + 45 L-asparagine + 50 L-arginine + 55 L-threonine + 13 L-cysteine + 8 L-tryptophan + 21 L-methionine + 96 L-leucine + 50 L-valine + 51 L-isoleucine + 37 L-lysine + 39 L-proline + 22 L-histidine + 35 L-phenylalanine + 27 L-tyrosine in the cytoplasm. r_KLMA_40573_subunit_degradation, no gene assigned.
- KLMA_40573_misf -> KLMA_40573_misf2 in the endoplasmic reticulum. KLMA_40573_cycle_accumulation, no gene assigned.
- KLMA_40573[Golgi] -> KLMA 40573 mature[Golgi] in the Golgi. KLMA_40573 Mature, no gene assigned.
- KLMA_40573_mature -> KLMA_40573_folding in the endoplasmic reticulum. KLMA_40573_mature_GLER3_final demand, no gene assigned.
- KLMA_40583_M9_misf -> KLMA_40583_M9_misf_G1 in the endoplasmic reticulum. KLMA 40583 M9 ERAD2B, no gene assigned.
- KLMA_40583_M9_misf_G3 -> KLMA_40583_M9_misf_G4 in the endoplasmic reticulum. KLMA 40583 M9 GPImisfoldII, no gene assigned.
- KLMA_40583_M9_misf_G4 -> KLMA_40583_M9_misf_G5 in the endoplasmic reticulum. KLMA_40583_M9_Survaliancecplx formation of misfoled protein_Yos9p_Hrd3p_Hrd1p_Usa1p_Der1p, no gene assigned.
- KLMA 40583 misfolding -> KLMA 40583 subunit in the cytoplasm. KLMA_40583_degradation_misfolding_c, no gene assigned.
- 708 ATP + 708 H2O + KLMA 40583 subunit -> 708 H+ + 708 ADP + 708 phosphate + 41 L-glycine + 41 L-serine + 30 L-glutamate + 16 L-glutamine + 31 L-aspartate + 28 L-alanine + 30 L-asparagine + 15 L-arginine + 36 L-threonine + 9 L-cysteine + 3 L-tryptophan + 13 L-methionine + 54 L-leucine + 45 L-valine + 30 L-isoleucine + 47 L-lysine + 25 L-proline + 13 L-histidine + 16 L-phenylalanine + 23 L-tyrosine in the cytoplasm. r_KLMA_40583_subunit_degradation, no gene assigned.
- KLMA_40583_M9_misf -> KLMA_40583_M9_misf2 in the endoplasmic reticulum. KLMA 40583 M9 cycle accumulation, no gene assigned.
- 6 GDP-alpha-D-mannose[Golgi] + KLMA 40583 M8[Golgi] -> 6 GDP[Golgi] + KLMA 40583 M8 GNG G1[Golgi] in the Golgi. KLMA 40583 M8 GLNG Golgi N linked glycosylation I sec Och1p complex, no gene assigned.
- 6 GDP-alpha-D-mannose[Golgi] + KLMA 40583 M8 GNG G1[Golgi] -> 6 GDP[Golgi] + KLMA 40583 M8 GNG G2[Golgi] in the Golgi. KLMA 40583 M8 GLNG Golgi N linked glycosylation II sec MPOLI complex, no gene assigned.
- 46.8 GDP-alpha-D-mannose[Golgi] + KLMA 40583 M8 GNG G2[Golgi] -> 46.8 GDP[Golgi] + KLMA 40583 M8 GNG G3[Golgi] in the Golgi. KLMA 40583 M8 GLNG Golgi N linked glycosylation III sec MPoLII complex, no gene assigned.
- 6 GDP-alpha-D-mannose[Golgi] + KLMA 40583 M8 GNG G3[Golgi] -> 6 GDP[Golgi] + KLMA 40583 M8 GNG G4[Golgi] in the Golgi. KLMA 40583 M8 GLNG Golgi N linked glycosylation II sec Mnn1p Mnn2p Mnn5p complex, no gene assigned.
- KLMA 40583 M8 GNG G4[Golgi] -> KLMA 40583 M8 GNG G4 mature[Golgi] in the Golgi. KLMA_40583_M8_GNG_G4 Mature, no gene assigned.
- KLMA 40588 peptide -> KLMA 40588 folding in the nucleus. KLMA_40588 folding into n, no gene assigned.
- KLMA 40588 folding -> KLMA 40588 misfolding in the nucleus. KLMA_40588 Misfolding, no gene assigned.
- KLMA 40588 misfolding -> KLMA 40588 subunit in the nucleus. KLMA_40588 Misfolding, no gene assigned.
- KLMA_40592_M9_misf -> KLMA_40592_M9_misf_G1 in the endoplasmic reticulum. KLMA 40592 M9 ERAD2B, no gene assigned.
- KLMA_40592_M9_misf_G3 -> KLMA_40592_M9_misf_G4 in the endoplasmic reticulum. KLMA 40592 M9 GPImisfoldII, no gene assigned.
- KLMA_40592_M9_misf_G4 -> KLMA_40592_M9_misf_G5 in the endoplasmic reticulum. KLMA 40592 M9 sec Cue1p Ubc6p Ubc7p Hrd1p Hrd3p Der1p complex, no gene assigned.
- KLMA_40592_M9_misf_G4 -> KLMA_40592_M9_misf_G5 in the endoplasmic reticulum. KLMA 40592 M9 ERADM2 sec Cue1p Ubc6p Ubc7p Doa10p complex, no gene assigned.
- KLMA 40592 misfolding -> KLMA 40592 subunit in the cytoplasm. KLMA_40592_degradation_misfolding_c, no gene assigned.
- 405 ATP + 405 H2O + KLMA 40592 subunit -> 405 H+ + 405 ADP + 405 phosphate + 19 L-glycine + 23 L-serine + 17 L-glutamate + 13 L-glutamine + 14 L-aspartate + 13 L-alanine + 10 L-asparagine + 6 L-arginine + 11 L-threonine + 4 L-cysteine + 2 L-tryptophan + 9 L-methionine + 24 L-leucine + 29 L-valine + 26 L-isoleucine + 22 L-lysine + 14 L-proline + 7 L-histidine + 34 L-phenylalanine + 16 L-tyrosine in the cytoplasm. r_KLMA_40592_subunit_degradation, no gene assigned.
- KLMA_40592_M9_misf -> KLMA_40592_M9_misf2 in the endoplasmic reticulum. KLMA 40592 M9 cycle accumulation, no gene assigned.
- 2 GDP-alpha-D-mannose[Golgi] + KLMA 40592 M8[Golgi] -> 2 GDP[Golgi] + KLMA 40592 M8 GNG G1[Golgi] in the Golgi. KLMA 40592 M8 GLNG Golgi N linked glycosylation I sec Och1p complex, no gene assigned.
- 2 GDP-alpha-D-mannose[Golgi] + KLMA 40592 M8 GNG G1[Golgi] -> 2 GDP[Golgi] + KLMA 40592 M8 GNG G2[Golgi] in the Golgi. KLMA 40592 M8 GLNG Golgi N linked glycosylation II sec MPOLI complex, no gene assigned.
- 15.6 GDP-alpha-D-mannose[Golgi] + KLMA 40592 M8 GNG G2[Golgi] -> 15.6 GDP[Golgi] + KLMA 40592 M8 GNG G3[Golgi] in the Golgi. KLMA 40592 M8 GLNG Golgi N linked glycosylation III sec MPoLII complex, no gene assigned.
- 2 GDP-alpha-D-mannose[Golgi] + KLMA 40592 M8 GNG G3[Golgi] -> 2 GDP[Golgi] + KLMA 40592 M8 GNG G4[Golgi] in the Golgi. KLMA 40592 M8 GLNG Golgi N linked glycosylation II sec Mnn1p Mnn2p Mnn5p complex, no gene assigned.
- KLMA 40592 M8 GNG G4[Golgi] -> KLMA 40592 M8 GNG G4 mature[Golgi] in the Golgi. KLMA_40592_M8_GNG_G4 Mature, no gene assigned.
- KLMA 40624 peptide -> KLMA 40624 folding in the mitochondrion. KLMA_40624 folding into m, no gene assigned.
- KLMA 40624 folding -> KLMA 40624 misfolding in the mitochondrion. KLMA_40624 Misfolding, no gene assigned.
- KLMA 40624 misfolding -> KLMA 40624 subunit in the mitochondrion. KLMA_40624 Misfolding, no gene assigned.
- KLMA_40627_M9_misf -> KLMA_40627_M9_misf_G1 in the endoplasmic reticulum. KLMA 40627 M9 ERAD2B, no gene assigned.
- KLMA_40627_M9_misf_G3 -> KLMA_40627_M9_misf_G4 in the endoplasmic reticulum. KLMA 40627 M9 GPImisfoldII, no gene assigned.
- KLMA_40627_M9_misf_G4 -> KLMA_40627_M9_misf_G5 in the endoplasmic reticulum. KLMA_40627_M9_Survaliancecplx formation of misfoled protein_Yos9p_Hrd3p_Hrd1p_Usa1p_Der1p, no gene assigned.
- KLMA 40627 misfolding -> KLMA 40627 subunit in the cytoplasm. KLMA_40627_degradation_misfolding_c, no gene assigned.
- 781 ATP + 781 H2O + KLMA 40627 subunit -> 781 H+ + 781 ADP + 781 phosphate + 33 L-glycine + 59 L-serine + 18 L-glutamate + 14 L-glutamine + 20 L-aspartate + 50 L-alanine + 19 L-asparagine + 22 L-arginine + 36 L-threonine + 11 L-cysteine + 14 L-tryptophan + 16 L-methionine + 66 L-leucine + 51 L-valine + 44 L-isoleucine + 26 L-lysine + 22 L-proline + 8 L-histidine + 44 L-phenylalanine + 29 L-tyrosine in the cytoplasm. r_KLMA_40627_subunit_degradation, no gene assigned.
- KLMA_40627_M9_misf -> KLMA_40627_M9_misf2 in the endoplasmic reticulum. KLMA 40627 M9 cycle accumulation, no gene assigned.
- 3 GDP-alpha-D-mannose[Golgi] + KLMA 40627 M8[Golgi] -> 3 GDP[Golgi] + KLMA 40627 M8 GNG G1[Golgi] in the Golgi. KLMA 40627 M8 GLNG Golgi N linked glycosylation I sec Och1p complex, no gene assigned.
- 3 GDP-alpha-D-mannose[Golgi] + KLMA 40627 M8 GNG G1[Golgi] -> 3 GDP[Golgi] + KLMA 40627 M8 GNG G2[Golgi] in the Golgi. KLMA 40627 M8 GLNG Golgi N linked glycosylation II sec MPOLI complex, no gene assigned.
- 23.4 GDP-alpha-D-mannose[Golgi] + KLMA 40627 M8 GNG G2[Golgi] -> 23.4 GDP[Golgi] + KLMA 40627 M8 GNG G3[Golgi] in the Golgi. KLMA 40627 M8 GLNG Golgi N linked glycosylation III sec MPoLII complex, no gene assigned.
- 3 GDP-alpha-D-mannose[Golgi] + KLMA 40627 M8 GNG G3[Golgi] -> 3 GDP[Golgi] + KLMA 40627 M8 GNG G4[Golgi] in the Golgi. KLMA 40627 M8 GLNG Golgi N linked glycosylation II sec Mnn1p Mnn2p Mnn5p complex, no gene assigned.
- KLMA 40627 M8 GNG G4[Golgi] -> KLMA 40627 M8 GNG G4 mature[Golgi] in the Golgi. KLMA_40627_M8_GNG_G4 Mature, no gene assigned.
- KLMA_50001_M9_misf -> KLMA_50001_M9_misf_G1 in the endoplasmic reticulum. KLMA 50001 M9 ERAD2B, no gene assigned.
- KLMA_50001_M9_misf_G3 -> KLMA_50001_M9_misf_G4 in the endoplasmic reticulum. KLMA 50001 M9 GPImisfoldII, no gene assigned.
- KLMA_50001_M9_misf_G4 -> KLMA_50001_M9_misf_G5 in the endoplasmic reticulum. KLMA_50001_M9_Survaliancecplx formation of misfoled protein_Yos9p_Hrd3p_Hrd1p_Usa1p_Der1p, no gene assigned.
- KLMA 50001 misfolding -> KLMA 50001 subunit in the cytoplasm. KLMA_50001_degradation_misfolding_c, no gene assigned.
- 709 ATP + 709 H2O + KLMA 50001 subunit -> 709 H+ + 709 ADP + 709 phosphate + 48 L-glycine + 44 L-serine + 20 L-glutamate + 16 L-glutamine + 13 L-aspartate + 54 L-alanine + 18 L-asparagine + 13 L-arginine + 25 L-threonine + 10 L-cysteine + 4 L-tryptophan + 21 L-methionine + 57 L-leucine + 55 L-valine + 41 L-isoleucine + 27 L-lysine + 15 L-proline + 7 L-histidine + 38 L-phenylalanine + 21 L-tyrosine in the cytoplasm. r_KLMA_50001_subunit_degradation, no gene assigned.
- KLMA_50001_M9_misf -> KLMA_50001_M9_misf2 in the endoplasmic reticulum. KLMA 50001 M9 cycle accumulation, no gene assigned.
- 3 GDP-alpha-D-mannose[Golgi] + KLMA 50001 M8[Golgi] -> 3 GDP[Golgi] + KLMA 50001 M8 GNG G1[Golgi] in the Golgi. KLMA 50001 M8 GLNG Golgi N linked glycosylation I sec Och1p complex, no gene assigned.
- 3 GDP-alpha-D-mannose[Golgi] + KLMA 50001 M8 GNG G1[Golgi] -> 3 GDP[Golgi] + KLMA 50001 M8 GNG G2[Golgi] in the Golgi. KLMA 50001 M8 GLNG Golgi N linked glycosylation II sec MPOLI complex, no gene assigned.
- 23.4 GDP-alpha-D-mannose[Golgi] + KLMA 50001 M8 GNG G2[Golgi] -> 23.4 GDP[Golgi] + KLMA 50001 M8 GNG G3[Golgi] in the Golgi. KLMA 50001 M8 GLNG Golgi N linked glycosylation III sec MPoLII complex, no gene assigned.
- 3 GDP-alpha-D-mannose[Golgi] + KLMA 50001 M8 GNG G3[Golgi] -> 3 GDP[Golgi] + KLMA 50001 M8 GNG G4[Golgi] in the Golgi. KLMA 50001 M8 GLNG Golgi N linked glycosylation II sec Mnn1p Mnn2p Mnn5p complex, no gene assigned.
- KLMA 50001 M8 GNG G4[Golgi] -> KLMA 50001 M8 GNG G4 mature[Golgi] in the Golgi. KLMA_50001_M8_GNG_G4 Mature, no gene assigned.
- KLMA 50012 peptide -> KLMA 50012 folding in the mitochondrion. KLMA_50012 folding into m, no gene assigned.
- KLMA 50012 folding -> KLMA 50012 misfolding in the mitochondrion. KLMA_50012 Misfolding, no gene assigned.
- KLMA 50012 misfolding -> KLMA 50012 subunit in the mitochondrion. KLMA_50012 Misfolding, no gene assigned.
- KLMA_50020_M9_misf -> KLMA_50020_M9_misf_G1 in the endoplasmic reticulum. KLMA 50020 M9 ERAD2B, no gene assigned.
- KLMA_50020_M9_misf_G3 -> KLMA_50020_M9_misf_G4 in the endoplasmic reticulum. KLMA 50020 M9 GPImisfoldII, no gene assigned.
- KLMA_50020_M9_misf_G4 -> KLMA_50020_M9_misf_G5 in the endoplasmic reticulum. KLMA_50020_M9_Survaliancecplx formation of misfoled protein_Yos9p_Hrd3p_Hrd1p_Usa1p_Der1p, no gene assigned.
- KLMA 50020 misfolding -> KLMA 50020 subunit in the cytoplasm. KLMA_50020_degradation_misfolding_c, no gene assigned.
- 802 ATP + 802 H2O + KLMA 50020 subunit -> 802 H+ + 802 ADP + 802 phosphate + 41 L-glycine + 40 L-serine + 22 L-glutamate + 14 L-glutamine + 26 L-aspartate + 34 L-alanine + 33 L-asparagine + 21 L-arginine + 30 L-threonine + 19 L-cysteine + 18 L-tryptophan + 19 L-methionine + 75 L-leucine + 33 L-valine + 56 L-isoleucine + 29 L-lysine + 22 L-proline + 17 L-histidine + 33 L-phenylalanine + 36 L-tyrosine in the cytoplasm. r_KLMA_50020_subunit_degradation, no gene assigned.
- KLMA_50020_M9_misf -> KLMA_50020_M9_misf2 in the endoplasmic reticulum. KLMA 50020 M9 cycle accumulation, no gene assigned.
- 7 GDP-alpha-D-mannose[Golgi] + KLMA 50020 M8[Golgi] -> 7 GDP[Golgi] + KLMA 50020 M8 GNG G1[Golgi] in the Golgi. KLMA 50020 M8 GLNG Golgi N linked glycosylation I sec Och1p complex, no gene assigned.
- 7 GDP-alpha-D-mannose[Golgi] + KLMA 50020 M8 GNG G1[Golgi] -> 7 GDP[Golgi] + KLMA 50020 M8 GNG G2[Golgi] in the Golgi. KLMA 50020 M8 GLNG Golgi N linked glycosylation II sec MPOLI complex, no gene assigned.
- 54.6 GDP-alpha-D-mannose[Golgi] + KLMA 50020 M8 GNG G2[Golgi] -> 54.6 GDP[Golgi] + KLMA 50020 M8 GNG G3[Golgi] in the Golgi. KLMA 50020 M8 GLNG Golgi N linked glycosylation III sec MPoLII complex, no gene assigned.
- 7 GDP-alpha-D-mannose[Golgi] + KLMA 50020 M8 GNG G3[Golgi] -> 7 GDP[Golgi] + KLMA 50020 M8 GNG G4[Golgi] in the Golgi. KLMA 50020 M8 GLNG Golgi N linked glycosylation II sec Mnn1p Mnn2p Mnn5p complex, no gene assigned.
- KLMA 50020 M8 GNG G4[Golgi] -> KLMA 50020 M8 GNG G4 mature[Golgi] in the Golgi. KLMA_50020_M8_GNG_G4 Mature, no gene assigned.
- KLMA_50032_OG_M1_M9_misf -> KLMA_50032_OG_M1_M9_misf_G1 in the endoplasmic reticulum. KLMA 50032 OG M1 M9 ERAD2B, no gene assigned.
- KLMA_50032_OG_M1_M9_misf_G3 -> KLMA_50032_OG_M1_M9_misf_G4 in the endoplasmic reticulum. KLMA 50032 OG M1 M9 GPImisfoldII, no gene assigned.
- KLMA_50032_OG_M1_M9_misf_G4 -> KLMA_50032_OG_M1_M9_misf_G5 in the endoplasmic reticulum. KLMA_50032_OG_M1_M9_Survaliancecplx formation of misfoled protein_Yos9p_Hrd3p_Hrd1p_Usa1p_Der1p, no gene assigned.
- KLMA 50032 misfolding -> KLMA 50032 subunit in the cytoplasm. KLMA_50032_degradation_misfolding_c, no gene assigned.
- 692 ATP + 692 H2O + KLMA 50032 subunit -> 692 H+ + 692 ADP + 692 phosphate + 47 L-glycine + 42 L-serine + 25 L-glutamate + 21 L-glutamine + 15 L-aspartate + 40 L-alanine + 22 L-asparagine + 15 L-arginine + 28 L-threonine + 10 L-cysteine + 13 L-tryptophan + 19 L-methionine + 41 L-leucine + 40 L-valine + 52 L-isoleucine + 24 L-lysine + 21 L-proline + 5 L-histidine + 37 L-phenylalanine + 17 L-tyrosine in the cytoplasm. r_KLMA_50032_subunit_degradation, no gene assigned.
- KLMA_50032_OG_M1_M9_misf -> KLMA_50032_OG_M1_M9_misf2 in the endoplasmic reticulum. KLMA 50032 OG M1 M9 cycle accumulation, no gene assigned.
- 2 GDP-alpha-D-mannose[Golgi] + KLMA 50032 OG M1 M8[Golgi] -> 2 GDP[Golgi] + KLMA 50032 OG M1 M8 GNG G1[Golgi] in the Golgi. KLMA 50032 OG M1 M8 GLNG Golgi N linked glycosylation I sec Och1p complex, no gene assigned.
- 2 GDP-alpha-D-mannose[Golgi] + KLMA 50032 OG M1 M8 GNG G1[Golgi] -> 2 GDP[Golgi] + KLMA 50032 OG M1 M8 GNG G2[Golgi] in the Golgi. KLMA 50032 OG M1 M8 GLNG Golgi N linked glycosylation II sec MPOLI complex, no gene assigned.
- 15.6 GDP-alpha-D-mannose[Golgi] + KLMA 50032 OG M1 M8 GNG G2[Golgi] -> 15.6 GDP[Golgi] + KLMA 50032 OG M1 M8 GNG G3[Golgi] in the Golgi. KLMA 50032 OG M1 M8 GLNG Golgi N linked glycosylation III sec MPoLII complex, no gene assigned.
- 2 GDP-alpha-D-mannose[Golgi] + KLMA 50032 OG M1 M8 GNG G3[Golgi] -> 2 GDP[Golgi] + KLMA 50032 OG M1 M8 GNG G4[Golgi] in the Golgi. KLMA 50032 OG M1 M8 GLNG Golgi N linked glycosylation II sec Mnn1p Mnn2p Mnn5p complex, no gene assigned.
- 3 GDP-alpha-D-mannose[Golgi] + KLMA 50032 OG M1 M8 GNG G4[Golgi] -> 3 GDP[Golgi] + KLMA 50032 OG M1 M8 GNG G4 GOG G1[Golgi] in the Golgi. KLMA 50032 OG M1 M8 GNG G4 GLOG Golgi O linked manosylation I sec Kre2p ktr1p ktr3p complex, no gene assigned.
- 2 GDP-alpha-D-mannose[Golgi] + KLMA 50032 OG M1 M8 GNG G4 GOG G1[Golgi] -> 2 GDP[Golgi] + KLMA 50032 OG M1 M8 GNG G4 GOG G2[Golgi] in the Golgi. KLMA 50032 OG M1 M8 GNG G4 GLOG Golgi O linked manosylation II sec Mnn1p complex, no gene assigned.
- KLMA 50032 OG M1 M8 GNG G4 GOG G2[Golgi] -> KLMA 50032 OG M1 M8 GNG G4 GOG G2 mature[Golgi] in the Golgi. KLMA_50032_OG_M1_M8_GNG_G4_GOG_G2 Mature, no gene assigned.
- KLMA_50040_misf -> KLMA_50040_misf_G1 in the endoplasmic reticulum. KLMA_50040_ERAD2B, no gene assigned.
- KLMA_50040_misf_G1 -> KLMA_50040_misf_G2 in the endoplasmic reticulum. KLMA_50040_ER no real function3, no gene assigned.
- KLMA_50040_misf_G2 -> KLMA_50040_misf_G3 in the endoplasmic reticulum. KLMA_50040_ER no real function4, no gene assigned.
- KLMA_50040_misf_G3 -> KLMA_50040_misf_G4 in the endoplasmic reticulum. KLMA 50040 GPImisfoldII, no gene assigned.
- KLMA_50040_misf_G4 -> KLMA_50040_misf_G5 in the endoplasmic reticulum. KLMA_50040_Survaliancecplx formation of misfoled protein_Yos9p_Hrd3p_Hrd1p_Usa1p_Der1p, no gene assigned.
- KLMA 50040 misf G6 -> KLMA 50040 misfolding in the cytoplasm. KLMA 50040 ERAD sec Dsk2p Rad23p Uba1p complex, no gene assigned.
- KLMA 50040 misfolding -> KLMA 50040 subunit in the cytoplasm. KLMA_50040_degradation_misfolding_c, no gene assigned.
- 755 ATP + 755 H2O + KLMA 50040 subunit -> 755 H+ + 755 ADP + 755 phosphate + 46 L-glycine + 56 L-serine + 18 L-glutamate + 13 L-glutamine + 24 L-aspartate + 36 L-alanine + 29 L-asparagine + 17 L-arginine + 34 L-threonine + 21 L-cysteine + 8 L-tryptophan + 20 L-methionine + 55 L-leucine + 46 L-valine + 49 L-isoleucine + 24 L-lysine + 21 L-proline + 7 L-histidine + 39 L-phenylalanine + 19 L-tyrosine in the cytoplasm. r_KLMA_50040_subunit_degradation, no gene assigned.
- KLMA_50040_misf -> KLMA_50040_misf2 in the endoplasmic reticulum. KLMA_50040_cycle_accumulation, no gene assigned.
- KLMA_50040[Golgi] -> KLMA 50040 mature[Golgi] in the Golgi. KLMA_50040 Mature, no gene assigned.
- KLMA_50049_misf -> KLMA_50049_misf_G1 in the endoplasmic reticulum. KLMA_50049_ERAD2B, no gene assigned.
- KLMA_50049_misf_G1 -> KLMA_50049_misf_G2 in the endoplasmic reticulum. KLMA_50049_ER no real function3, no gene assigned.
- KLMA_50049_misf_G2 -> KLMA_50049_misf_G3 in the endoplasmic reticulum. KLMA_50049_ER no real function4, no gene assigned.
- KLMA_50049_misf_G3 -> KLMA_50049_misf_G4 in the endoplasmic reticulum. KLMA 50049 GPImisfoldII, no gene assigned.
- KLMA_50049_misf_G4 -> KLMA_50049_misf_G5 in the endoplasmic reticulum. KLMA_50049_Survaliancecplx formation of misfoled protein_Yos9p_Hrd3p_Hrd1p_Usa1p_Der1p, no gene assigned.
- KLMA 50049 misf G6 -> KLMA 50049 misfolding in the cytoplasm. KLMA 50049 ERAD sec Dsk2p Rad23p Uba1p complex, no gene assigned.
- KLMA 50049 misfolding -> KLMA 50049 subunit in the cytoplasm. KLMA_50049_degradation_misfolding_c, no gene assigned.
- 777 ATP + 777 H2O + KLMA 50049 subunit -> 777 H+ + 777 ADP + 777 phosphate + 44 L-glycine + 54 L-serine + 21 L-glutamate + 19 L-glutamine + 19 L-aspartate + 39 L-alanine + 38 L-asparagine + 20 L-arginine + 29 L-threonine + 11 L-cysteine + 14 L-tryptophan + 19 L-methionine + 55 L-leucine + 37 L-valine + 53 L-isoleucine + 25 L-lysine + 25 L-proline + 5 L-histidine + 43 L-phenylalanine + 29 L-tyrosine in the cytoplasm. r_KLMA_50049_subunit_degradation, no gene assigned.
- KLMA_50049_misf -> KLMA_50049_misf2 in the endoplasmic reticulum. KLMA_50049_cycle_accumulation, no gene assigned.
- KLMA_50049[Golgi] -> KLMA 50049 mature[Golgi] in the Golgi. KLMA_50049 Mature, no gene assigned.
- KLMA 50050 peptide -> KLMA 50050 folding in the mitochondrion. KLMA_50050 folding into m, no gene assigned.
- KLMA 50050 folding -> KLMA 50050 misfolding in the mitochondrion. KLMA_50050 Misfolding, no gene assigned.
- KLMA 50050 misfolding -> KLMA 50050 subunit in the mitochondrion. KLMA_50050 Misfolding, no gene assigned.
- KLMA_50065_misf -> KLMA_50065_misf_G1 in the endoplasmic reticulum. KLMA_50065_ERAD2B, no gene assigned.
- KLMA_50065_misf_G1 -> KLMA_50065_misf_G2 in the endoplasmic reticulum. KLMA_50065_ER no real function3, no gene assigned.